# Cardiolipin Biosynthesis CL(i-12:0/i-19:0/a-21:0/a-25:0) (SMP0053401, PW054309)

Organism: Homo sapiens
Category: Disease

## Description
Cardiolipin (CL) is an important component of the inner mitochondrial membrane where it constitutes about 20% of the total lipid composition. It is essential for the optimal function of numerous enzymes that are involved in mitochondrial energy metabolism. (Wikipedia) Cardiolipin biosynthesis occurs mainly in the mitochondria, but there also exists an alternative synthesis route for CDP-diacylglycerol that takes place in the endoplasmic reticulum. This second route may supplement this pathway. All membrane-localized enzymes are coloured dark green in the image. First, dihydroxyacetone phosphate (or glycerone phosphate) from glycolysis is used by the cytosolic enzyme glycerol-3-phosphate dehydrogenase [NAD(+)] to synthesize sn-glycerol 3-phosphate. Second, the mitochondrial outer membrane enzyme glycerol-3-phosphate acyltransferase esterifies an acyl-group to the sn-1 position of sn-glycerol 3-phosphate to form 1-acyl-sn-glycerol 3-phosphate (lysophosphatidic acid or LPA). Third, the enzyme 1-acyl-sn-glycerol-3-phosphate acyltransferase converts LPA into phosphatidic acid (PA or 1,2-diacyl-sn-glycerol 3-phosphate) by esterifying an acyl-group to the sn-2 position of the glycerol backbone. PA is then transferred to the inner mitochondrial membrane to continue cardiolipin synthesis. Fourth, magnesium-dependent phosphatidate cytidylyltransferase catalyzes the conversion of PA into CDP-diacylglycerol. Fifth, CDP-diacylglycerol--glycerol-3-phosphate 3-phosphatidyltransferase synthesizes phosphatidylglycerophosphate (PGP). Sixth, phosphatidylglycerophosphatase and protein-tyrosine phosphatase dephosphorylates PGP to form phosphatidylglycerol (PG). Last, cardiolipin synthase catalyzes the synthesis of cardiolipin by transferring a phosphatidyl group from a second CDP-diacylglycerol to PG. It requires a divalent metal cation cofactor. Newly synthesized cardiolipins undergo remodeling, a process carried out by the enzyme tafazzin. A mutated tafazzin gene disrupts this post-synthetic remodeling and causes Barth syndrome (BTHS), an X-linked human disease (PMID: 16973164). BTHS patients seem to lack acyl specificity and consequently, many potential cardiolipin species can exist (PMID: 16226238).

## Steps
1. NADH + Dihydroxyacetone phosphate + Hydrogen Ion => NAD + Glycerol 3-phosphate; enzyme: Glycerol-3-phosphate dehydrogenase [NAD(+)], cytoplasmic (GPD1)
2. Isododecanoyl-CoA + Glycerol 3-phosphate => Coenzyme A + LPA(i-12:0/0:0); enzyme: Glycerol-3-phosphate acyltransferase 1, mitochondrial (GPAM)
3. LPA(i-12:0/0:0) + Isononadecanoyl-CoA => Coenzyme A + PA(i-12:0/i-19:0); enzyme: 1-acyl-sn-glycerol-3-phosphate acyltransferase epsilon (AGPAT5)
4. Cytidine triphosphate + PA(i-12:0/i-19:0) => CDP-DG(i-12:0/i-19:0) + Pyrophosphate; enzyme: Phosphatidate cytidylyltransferase 2 (CDS2); EC 2.7.7.41
5. CDP-DG(i-12:0/i-19:0) + Glycerol 3-phosphate => Cytidine monophosphate + PGP(i-12:0/i-19:0); enzyme: CDP-diacylglycerol--glycerol-3-phosphate 3-phosphatidyltransferase, mitochondrial (PGS1); EC 2.7.8.5
6. Water + PGP(i-12:0/i-19:0) => PG(i-12:0/i-19:0) + Phosphate; enzyme: Phosphatidylglycerophosphatase and protein-tyrosine phosphatase 1 (PTPMT1)
7. CDP-DG(a-21:0/a-25:0) + PG(i-12:0/i-19:0) => Cytidine monophosphate + CL(i-12:0/i-19:0/a-21:0/a-25:0); enzyme: Cardiolipin synthase (CRLS1)

## Linked pathways
Glycolysis via Dihydroxyacetone phosphate

## Proteins
Phosphatidate cytidylyltransferase 2 (CDS2, O95674); Cardiolipin synthase (CRLS1, Q9UJA2); CDP-diacylglycerol--glycerol-3-phosphate 3-phosphatidyltransferase, mitochondrial (PGS1, Q32NB8); Glycerol-3-phosphate acyltransferase 1, mitochondrial (GPAM, Q9HCL2); Glycerol-3-phosphate dehydrogenase [NAD(+)], cytoplasmic (GPD1, P21695); Phosphatidylglycerophosphatase and protein-tyrosine phosphatase 1 (PTPMT1, Q8WUK0); 1-acyl-sn-glycerol-3-phosphate acyltransferase epsilon (AGPAT5, Q9NUQ2)

## Metabolites
CDP-DG(a-21:0/a-25:0); CDP-DG(i-12:0/i-19:0); CL(i-12:0/i-19:0/a-21:0/a-25:0); Coenzyme A; Cytidine monophosphate; Cytidine triphosphate; Dihydroxyacetone phosphate; Glycerol 3-phosphate; Hydrogen Ion; Isododecanoyl-CoA; Isononadecanoyl-CoA; LPA(i-12:0/0:0); NAD; NADH; PA(i-12:0/i-19:0); PG(i-12:0/i-19:0); PGP(i-12:0/i-19:0); Phosphate; Pyrophosphate; Water

## References
PMID 16678169, PMID 21173190, PMID 22409430, PMID 18238778, PMID 16460752, PMID 24549054, PMID 7772607, PMID 14702039, PMID 17974005